40518.13 (emmamglass/ProbioticsAndWomensHealth): Phenylalanine metabolism
Organism: Ruminococcus bromii
8 reactions and 7 genes.
The model file names no subsystems; reactions are grouped by the subsystem or pathway that their identifiers have in BiGG, VMH, KEGG or MetaCyc, so a group may be only a fragment of its pathway.
The model names genes by KEGG entries, such as mdv:C5Q96_00430. These are probably homologs, not this organism's own genes.

1. Phenylalanine Transaminase, EC 2.6.1.1, 2.6.1.5, 2.6.1.57
   L-Glutamate + Phenylpyruvate ⇌ 2-Oxoglutarate + L-Phenylalanine  (cytosol)
   Genes: mdv:C5Q96_00430 or capr:EQM14_08115

2. 4-Hydroxy-2-Oxopentanoate Pyruvate-Lyase (Acetaldehyde-Forming), EC 4.1.3.39
   Acetaldehyde + Pyruvate ⇌ 4-Hydroxy-2-oxovalerate  (cytosol)
   Genes: ruj:E5Z56_02990 or acit:HPK19_16630

3. 2-oxopent-4-enoate hydratase, EC 4.2.1.80
   Oxopent-4-enoate + H2O ⇌ 4-Hydroxy-2-oxovalerate  (cytosol)

4. Acetaldehyde Dehydrogenase (Acetylating), EC 1.2.1.10
   NAD + CoA + Acetaldehyde ⇌ NADH + Acetyl-CoA + H+  (cytosol)
   Genes: cth:Cthe_0423

5. Succinyl-CoA:acetyl-CoA C-acyltransferase, EC 2.3.1.-, 2.3.1.16, 2.3.1.174
   Acetyl-CoA + Succinyl-CoA ⇌ 3-Oxoadipyl-CoA + CoA  (cytosol)

6. (S)-3-hydroxyacyl-CoA:NAD+ oxidoreductase, EC 1.1.1.157, 1.1.1.35
   (3S)-3-Hydroxyadipyl-CoA + NAD ⇌ NADH + H+ + 3-Oxoadipyl-CoA  (cytosol)

7. 2-phenylacetamide amidohydrolase, EC 3.5.1.4
   2-Phenylacetamide + H2O + H+ ⇌ NH3 + PACT  (cytosol)
   Genes: lagg:B0E33_10030

8. Phenylacetate-Coa Ligase, EC 6.2.1.30
   PACT + ATP + CoA → Phenylacetyl-CoA + PPi + AMP + 2 H+  (cytosol)
   Genes: dalk:DSCA_28400

Genes: mdv:C5Q96_00430, capr:EQM14_08115, ruj:E5Z56_02990, acit:HPK19_16630, cth:Cthe_0423, dalk:DSCA_28400, lagg:B0E33_10030